Citrate cycle (TCA cycle) - Ruegeria sp. AD91A
KEGG pathway rua00020
Organism: Ruegeria sp. AD91A (Prokaryotes > Bacteria > Alphaproteobacteria > Ruegeria)
Derived from the reference map by orthology, which does not show that the pathway is active here.
Class: Metabolism > Carbohydrate metabolism

The citrate cycle (TCA cycle, Krebs cycle) is an important aerobic pathway for the final steps of the oxidation of carbohydrates and fatty acids. The cycle starts with acetyl-CoA, the activated form of acetate, derived from glycolysis and pyruvate oxidation for carbohydrates and from beta oxidation of fatty acids. The two-carbon acetyl group in acetyl-CoA is transferred to the four-carbon compound of oxaloacetate to form the six-carbon compound of citrate. In a series of reactions two carbons in citrate are oxidized to CO2 and the reaction pathway supplies NADH for use in the oxidative phosphorylation and other metabolic processes. The pathway also supplies important precursor metabolites including 2-oxoglutarate. At the end of the cycle the remaining four-carbon part is transformed back to oxaloacetate. According to the genome sequence data, many organisms seem to lack genes for the full cycle, but contain genes for specific segments.

Citrate cycle (TCA cycle, Krebs cycle) (module M00009, complete in this genome)
1) Acetyl-CoA + Oxaloacetate <=> Citrate. Citrate + CoA <=> Acetyl-CoA + H2O + Oxaloacetate (R00351, EC 2.3.3.1). Catalysed by citrate synthase: gltA (D1823_04725).
2) Citrate <=> Isocitrate. Citrate <=> cis-Aconitate + H2O (R01325, EC 4.2.1.3). Catalysed by aconitate hydratase: acnA (D1823_03190); aconitate hydratase 2 / 2-methylisocitrate dehydratase: D1823_13210. Then: Isocitrate <=> cis-Aconitate + H2O (R01900, EC 4.2.1.3). Catalysed by aconitate hydratase: acnA; aconitate hydratase 2 / 2-methylisocitrate dehydratase: D1823_13210. Alternatively: Citrate <=> Isocitrate (R01324, EC 4.2.1.3). Catalysed by aconitate hydratase: acnA; aconitate hydratase 2 / 2-methylisocitrate dehydratase: D1823_13210.
3) Isocitrate => 2-Oxoglutarate. Isocitrate + NADP+ <=> Oxalosuccinate + NADPH + H+ (R01899, EC 1.1.1.42). Catalysed by isocitrate dehydrogenase: D1823_19620. Then: Oxalosuccinate <=> 2-Oxoglutarate + CO2 (R00268, EC 1.1.1.42). Catalysed by isocitrate dehydrogenase: D1823_19620. Alternatively: Isocitrate + NADP+ <=> 2-Oxoglutarate + CO2 + NADPH + H+ (R00267, EC 1.1.1.42). Catalysed by isocitrate dehydrogenase: D1823_19620.
4) 2-Oxoglutarate + Enzyme N6-(lipoyl)lysine => [Dihydrolipoyllysine-residue succinyltransferase] S-succinyldihydrolipoyllysine. 2-Oxoglutarate + Thiamin diphosphate <=> 3-Carboxy-1-hydroxypropyl-ThPP + CO2 (R00621, EC 1.2.4.2). Catalysed by 2-oxoglutarate dehydrogenase E1 component: D1823_12220. Then: 3-Carboxy-1-hydroxypropyl-ThPP + Enzyme N6-(lipoyl)lysine <=> [Dihydrolipoyllysine-residue succinyltransferase] S-succinyldihydrolipoyllysine + Thiamin diphosphate (R03316, EC 1.2.4.2). Catalysed by 2-oxoglutarate dehydrogenase E1 component: D1823_12220. Alternatively: 2-Oxoglutarate + Enzyme N6-(lipoyl)lysine <=> [Dihydrolipoyllysine-residue succinyltransferase] S-succinyldihydrolipoyllysine + CO2 (R01700, EC 1.2.4.2). Catalysed by 2-oxoglutarate dehydrogenase E1 component: D1823_12220.
5) [Dihydrolipoyllysine-residue succinyltransferase] S-succinyldihydrolipoyllysine <=> Succinyl-CoA + Enzyme N6-(dihydrolipoyl)lysine. Succinyl-CoA + Enzyme N6-(dihydrolipoyl)lysine <=> CoA + [Dihydrolipoyllysine-residue succinyltransferase] S-succinyldihydrolipoyllysine (R02570, EC 2.3.1.61). Catalysed by 2-oxoglutarate dehydrogenase E2 component (dihydrolipoamide succinyltransferase): D1823_12225.
6) Enzyme N6-(dihydrolipoyl)lysine <=> Enzyme N6-(lipoyl)lysine. Enzyme N6-(dihydrolipoyl)lysine + NAD+ <=> Enzyme N6-(lipoyl)lysine + NADH + H+ (R07618, EC 1.8.1.4). Catalysed by dihydrolipoyl dehydrogenase: lpdA (D1823_20450), lpdA (D1823_12235), lpdA (D1823_03600).
7) Succinyl-CoA <=> Succinate. ATP + Succinate + CoA <=> ADP + Orthophosphate + Succinyl-CoA (R00405, EC 6.2.1.5). Catalysed by succinyl-CoA synthetase alpha subunit: D1823_12205; succinyl-CoA synthetase beta subunit: D1823_12195.
8) Succinate <=> Fumarate. Quinone + Succinate <=> Hydroquinone + Fumarate (R02164, EC 1.3.5.1). Catalysed by succinate dehydrogenase flavoprotein subunit: D1823_12135; succinate dehydrogenase iron-sulfur subunit: D1823_12120; succinate dehydrogenase cytochrome b subunit: sdhC (D1823_12145); succinate dehydrogenase membrane anchor subunit: sdhD (D1823_12140).
9) Fumarate <=> (S)-Malate. (S)-Malate <=> Fumarate + H2O (R01082, EC 4.2.1.2). Catalysed by fumarate hydratase, class II: fumC (D1823_05840).
10) (S)-Malate <=> Oxaloacetate. (S)-Malate + NAD+ <=> Oxaloacetate + NADH + H+ (R00342, EC 1.1.1.37). Catalysed by malate dehydrogenase: D1823_08245, mdh (D1823_12185).

Pyruvate oxidation, pyruvate => acetyl-CoA (module M00307, complete in this genome)
1) Pyruvate + Thiamin diphosphate => 2-(alpha-Hydroxyethyl)thiamine diphosphate. Pyruvate + Thiamin diphosphate <=> 2-(alpha-Hydroxyethyl)thiamine diphosphate + CO2 (R00014, EC 1.2.4.1). Catalysed by pyruvate dehydrogenase E1 component subunit alpha: pdhA (D1823_03515); pyruvate dehydrogenase E1 component subunit beta: D1823_03510; pyruvate dehydrogenase E1 component: D1823_21365.
2) 2-(alpha-Hydroxyethyl)thiamine diphosphate + Enzyme N6-(lipoyl)lysine <=> [Dihydrolipoyllysine-residue acetyltransferase] S-acetyldihydrolipoyllysine + Thiamin diphosphate (R03270, EC 1.2.4.1). Catalysed by pyruvate dehydrogenase E1 component subunit alpha: pdhA; pyruvate dehydrogenase E1 component subunit beta: D1823_03510; pyruvate dehydrogenase E1 component: D1823_21365.
3) [Dihydrolipoyllysine-residue acetyltransferase] S-acetyldihydrolipoyllysine <=> Acetyl-CoA + Enzyme N6-(dihydrolipoyl)lysine. Acetyl-CoA + Enzyme N6-(dihydrolipoyl)lysine <=> CoA + [Dihydrolipoyllysine-residue acetyltransferase] S-acetyldihydrolipoyllysine (R02569, EC 2.3.1.12). Catalysed by pyruvate dehydrogenase E2 component (dihydrolipoyllysine-residue acetyltransferase): D1823_03505.
* Alternative to steps 1-3: Pyruvate => Acetyl-CoA. Pyruvate + CoA + NAD+ <=> Acetyl-CoA + CO2 + NADH + H+ (R00209, EC 1.2.1.104). Catalysed by pyruvate dehydrogenase E1 component subunit alpha: pdhA; pyruvate dehydrogenase E1 component subunit beta: D1823_03510; pyruvate dehydrogenase E1 component: D1823_21365; dihydrolipoyl dehydrogenase: lpdA; pyruvate dehydrogenase E2 component (dihydrolipoyllysine-residue acetyltransferase): D1823_03505.
4) Enzyme N6-(dihydrolipoyl)lysine <=> Enzyme N6-(lipoyl)lysine. Reaction R07618 (lpdA), as in step 6 of module M00009.

Further reactions
* Oxaloacetate => Phosphoenolpyruvate. ATP + Oxaloacetate <=> ADP + Phosphoenolpyruvate + CO2 (R00341, EC 4.1.1.49). Catalysed by phosphoenolpyruvate carboxykinase (ATP): D1823_10470.
* Pyruvate => Oxaloacetate. ATP + Pyruvate + HCO3- <=> ADP + Orthophosphate + Oxaloacetate (R00344, EC 6.4.1.1). Catalysed by pyruvate carboxylase: D1823_01620.

Modules complete in this genome
* Citrate cycle, first carbon oxidation, oxaloacetate => 2-oxoglutarate (M00010)
* Citrate cycle, second carbon oxidation, 2-oxoglutarate => oxaloacetate (M00011)
* Gluconeogenesis, oxaloacetate => fructose-6P (M00003)
* Citrate cycle (TCA cycle, Krebs cycle) (M00009)
* Pyruvate oxidation, pyruvate => acetyl-CoA (M00307)
